# Metabolic pathways - Pseudopodoces humilis (Tibetan ground-tit) (part 2 of 14)
KEGG pathway phi01100
Organism: Pseudopodoces humilis (Tibetan ground-tit) (Eukaryotes > Animals > Birds > Passeriformes)
Projected from a reference pathway through KEGG orthologs, so not all of it need apply to this organism.

[N-glycan precursor biosynthesis (module M00055, complete in this genome)]
(5) (GlcNAc)2 (Man)2 (PP-Dol)1 <=> (GlcNAc)2 (Man)3 (PP-Dol)1. GDP-D-mannose + G00004 <=> GDP + G00005 (R06238, EC 2.4.1.257). Catalysed by alpha-1,3/alpha-1,6-mannosyltransferase: ALG2.
(6) (GlcNAc)2 (Man)3 (PP-Dol)1 <=> (GlcNAc)2 (Man)4 (PP-Dol)1. G00005 + GDP-D-mannose <=> G10526 + GDP (R06127, EC 2.4.1.131). Catalysed by alpha-1,2-mannosyltransferase: ALG11 (102101256).
(7) (GlcNAc)2 (Man)4 (PP-Dol)1 <=> (GlcNAc)2 (Man)5 (PP-Dol)1. G10526 + GDP-D-mannose <=> G00006 + GDP (R06128, EC 2.4.1.131). Catalysed by alpha-1,2-mannosyltransferase: ALG11.
(8) (GlcNAc)2 (Man)5 (PP-Dol)1 <=> (GlcNAc)2 (Man)6 (PP-Dol)1. Dolichyl phosphate D-mannose + G00006 <=> Dolichyl phosphate + G10595 (R06258, EC 2.4.1.258). Catalysed by alpha-1,3-mannosyltransferase: ALG3 (102102878).
(9) (GlcNAc)2 (Man)6 (PP-Dol)1 <=> (GlcNAc)2 (Man)7 (PP-Dol)1. Dolichyl phosphate D-mannose + G10595 <=> Dolichyl phosphate + G10596 (R06259, EC 2.4.1.259). Catalysed by alpha-1,2-mannosyltransferase: ALG9 (102114628).
(10) (GlcNAc)2 (Man)7 (PP-Dol)1 <=> (GlcNAc)2 (Man)8 (PP-Dol)1. Dolichyl phosphate D-mannose + G10596 <=> Dolichyl phosphate + G10597 (R06260, EC 2.4.1.260). Catalysed by alpha-1,6-mannosyltransferase: ALG12 (102108073).
(11) (GlcNAc)2 (Man)8 (PP-Dol)1 <=> (GlcNAc)2 (Man)9 (PP-Dol)1. Dolichyl phosphate D-mannose + G10597 <=> Dolichyl phosphate + G00007 (R06261, EC 2.4.1.261). Catalysed by alpha-1,2-mannosyltransferase: ALG9.
(12) From the substrate of step 1: Dolichyl phosphate <=> Dolichyl beta-D-glucosyl phosphate. UDP-glucose + Dolichyl phosphate <=> UDP + Dolichyl beta-D-glucosyl phosphate (R01005, EC 2.4.1.117). Catalysed by dolichyl-phosphate beta-glucosyltransferase: ALG5 (102113352).
(13) Dolichyl beta-D-glucosyl phosphate + (GlcNAc)2 (Man)9 (PP-Dol)1 <=> (Glc)1 (GlcNAc)2 (Man)9 (PP-Dol)1. Dolichyl D-glucosyl phosphate + G00007 <=> Dolichyl phosphate + G10598 (R06262, EC 2.4.1.267). Catalysed by alpha-1,3-glucosyltransferase: ALG6 (102099752).
(14) (Glc)1 (GlcNAc)2 (Man)9 (PP-Dol)1 <=> (Glc)2 (GlcNAc)2 (Man)9 (PP-Dol)1. Dolichyl D-glucosyl phosphate + G10598 <=> Dolichyl phosphate + G10599 (R06263, EC 2.4.1.265). Catalysed by alpha-1,3-glucosyltransferase: ALG8 (102099307).
(15) (Glc)2 (GlcNAc)2 (Man)9 (PP-Dol)1 <=> (Glc)3 (GlcNAc)2 (Man)9 (PP-Dol)1. Dolichyl D-glucosyl phosphate + G10599 <=> Dolichyl phosphate + G00008 (R06264, EC 2.4.1.256). Catalysed by alpha-1,2-glucosyltransferase: ALG10 (102106098).

[Citrate cycle (TCA cycle, Krebs cycle) (module M00009, complete in this genome)]
(1) Acetyl-CoA + Oxaloacetate <=> Citrate. Citrate + CoA <=> Acetyl-CoA + H2O + Oxaloacetate (R00351, EC 2.3.3.1). Catalysed by citrate synthase: CS (102099417).
(2) Citrate <=> Isocitrate. Citrate <=> cis-Aconitate + H2O (R01325, EC 4.2.1.3). Catalysed by aconitate hydratase: ACO2 (102104957), ACO1 (102107502). Then: Isocitrate <=> cis-Aconitate + H2O (R01900, EC 4.2.1.3). Catalysed by aconitate hydratase: ACO2, ACO1. Alternatively: Citrate <=> Isocitrate (R01324, EC 4.2.1.3). Catalysed by aconitate hydratase: ACO2, ACO1.
(3) Isocitrate <=> 2-Oxoglutarate. Isocitrate + NADP+ <=> Oxalosuccinate + NADPH + H+ (R01899, EC 1.1.1.42). Catalysed by isocitrate dehydrogenase: IDH2 (102100598), IDH1 (102112916). Then: Oxalosuccinate <=> 2-Oxoglutarate + CO2 (R00268, EC 1.1.1.42). Catalysed by isocitrate dehydrogenase: IDH2, IDH1. Alternatively: Isocitrate + NADP+ <=> 2-Oxoglutarate + CO2 + NADPH + H+ (R00267, EC 1.1.1.42). Catalysed by isocitrate dehydrogenase: IDH2, IDH1. Alternatively: Isocitrate + NAD+ <=> 2-Oxoglutarate + CO2 + NADH + H+ (R00709, EC 1.1.1.41). Catalysed by isocitrate dehydrogenase (NAD+): IDH3G (102101435), IDH3A (102102008), IDH3B (102102923).
(4) 2-Oxoglutarate + Enzyme N6-(lipoyl)lysine => [Dihydrolipoyllysine-residue succinyltransferase] S-succinyldihydrolipoyllysine. 2-Oxoglutarate + Thiamin diphosphate <=> 3-Carboxy-1-hydroxypropyl-ThPP + CO2 (R00621, EC 1.2.4.2). Catalysed by 2-oxoglutarate dehydrogenase E1 component: OGDH (102103463), OGDHL (102110318). Then: 3-Carboxy-1-hydroxypropyl-ThPP + Enzyme N6-(lipoyl)lysine <=> [Dihydrolipoyllysine-residue succinyltransferase] S-succinyldihydrolipoyllysine + Thiamin diphosphate (R03316, EC 1.2.4.2). Catalysed by 2-oxoglutarate dehydrogenase E1 component: OGDH, OGDHL. Alternatively: 2-Oxoglutarate + Enzyme N6-(lipoyl)lysine <=> [Dihydrolipoyllysine-residue succinyltransferase] S-succinyldihydrolipoyllysine + CO2 (R01700, EC 1.2.4.2). Catalysed by 2-oxoglutarate dehydrogenase E1 component: OGDH, OGDHL.
(5) [Dihydrolipoyllysine-residue succinyltransferase] S-succinyldihydrolipoyllysine => Succinyl-CoA + Enzyme N6-(dihydrolipoyl)lysine. Succinyl-CoA + Enzyme N6-(dihydrolipoyl)lysine <=> CoA + [Dihydrolipoyllysine-residue succinyltransferase] S-succinyldihydrolipoyllysine (R02570, EC 2.3.1.61). Catalysed by 2-oxoglutarate dehydrogenase E2 component (dihydrolipoamide succinyltransferase): DLST (102104265).
(6) Enzyme N6-(dihydrolipoyl)lysine <=> Enzyme N6-(lipoyl)lysine. Enzyme N6-(dihydrolipoyl)lysine + NAD+ <=> Enzyme N6-(lipoyl)lysine + NADH + H+ (R07618, EC 1.8.1.4). Catalysed by dihydrolipoyl dehydrogenase: DLD (102104629).
(7) Succinyl-CoA <=> Succinate. GTP + Succinate + CoA <=> GDP + Orthophosphate + Succinyl-CoA (R00432, EC 6.2.1.4). Catalysed by succinyl-CoA synthetase alpha subunit: SUCLG1 (102103411); succinyl-CoA synthetase beta subunit: SUCLA2 (102105899), SUCLG2 (102114477). Alternatively: ITP + Succinate + CoA <=> IDP + Orthophosphate + Succinyl-CoA (R00727, EC 6.2.1.4). Catalysed by succinyl-CoA synthetase alpha subunit: SUCLG1; succinyl-CoA synthetase beta subunit: SUCLA2, SUCLG2.
(8) Succinate <=> Fumarate. Quinone + Succinate <=> Hydroquinone + Fumarate (R02164, EC 1.3.5.1). Catalysed by succinate dehydrogenase (ubiquinone) flavoprotein subunit: SDHA (102108670); succinate dehydrogenase (ubiquinone) iron-sulfur subunit: SDHB (102114745); succinate dehydrogenase (ubiquinone) cytochrome b560 subunit: SDHC (102103522); succinate dehydrogenase (ubiquinone) membrane anchor subunit: SDHD (102105389).
(9) Fumarate <=> (S)-Malate. (S)-Malate <=> Fumarate + H2O (R01082, EC 4.2.1.2). Catalysed by fumarate hydratase, class II: FH (102108853).
(10) (S)-Malate <=> Oxaloacetate. (S)-Malate + NAD+ <=> Oxaloacetate + NADH + H+ (R00342, EC 1.1.1.37). Catalysed by malate dehydrogenase: MDH1 (102108399); malate dehydrogenase: MDH2 (102108401).

[Pentose phosphate pathway (Pentose phosphate cycle) (module M00004, complete in this genome)]
(1) beta-D-Glucose 6-phosphate <=> D-Glucono-1,5-lactone 6-phosphate. beta-D-Glucose 6-phosphate + NADP+ <=> D-Glucono-1,5-lactone 6-phosphate + NADPH + H+ (R02736, EC 1.1.1.363, 1.1.1.49). Catalysed by glucose-6-phosphate 1-dehydrogenase: G6PD (102114086); hexose-6-phosphate dehydrogenase: H6PD (102103089). Alternatively: beta-D-Glucose 6-phosphate + NAD+ <=> D-Glucono-1,5-lactone 6-phosphate + NADH + H+ (R10907, EC 1.1.1.363). Catalysed by glucose-6-phosphate 1-dehydrogenase: G6PD.
(2) D-Glucono-1,5-lactone 6-phosphate <=> 6-Phospho-D-gluconate. D-Glucono-1,5-lactone 6-phosphate + H2O <=> 6-Phospho-D-gluconate (R02035, EC 3.1.1.31). Catalysed by 6-phosphogluconolactonase: PGLS (102112148); hexose-6-phosphate dehydrogenase: H6PD.
(3) 6-Phospho-D-gluconate <=> D-Ribulose 5-phosphate. 6-Phospho-D-gluconate + NADP+ <=> D-Ribulose 5-phosphate + CO2 + NADPH + H+ (R01528, EC 1.1.1.44). Catalysed by 6-phosphogluconate dehydrogenase: PGD (102105577). Alternatively: 6-Phospho-D-gluconate + NAD+ <=> D-Ribulose 5-phosphate + CO2 + NADH + H+ (R10221, EC 1.1.1.343). Catalysed by 6-phosphogluconate dehydrogenase: PGD.
(4) D-Ribulose 5-phosphate <=> D-Xylulose 5-phosphate (R01529, EC 5.1.3.1). Catalysed by ribulose-phosphate 3-epimerase: RPE (102106886).
(5) From the product of step 3: D-Ribulose 5-phosphate <=> D-Ribose 5-phosphate. D-Ribose 5-phosphate <=> D-Ribulose 5-phosphate (R01056, EC 5.3.1.6). Catalysed by ribose 5-phosphate isomerase A: RPIA (102103114).
(6) D-Ribose 5-phosphate + D-Xylulose 5-phosphate <=> Sedoheptulose 7-phosphate + D-Glyceraldehyde 3-phosphate. Sedoheptulose 7-phosphate + D-Glyceraldehyde 3-phosphate <=> D-Ribose 5-phosphate + D-Xylulose 5-phosphate (R01641, EC 2.2.1.1). Catalysed by transketolase: TKT (102103667).
(7) Sedoheptulose 7-phosphate + D-Glyceraldehyde 3-phosphate <=> D-Erythrose 4-phosphate + D-Fructose 6-phosphate (R08575, EC 2.2.1.2). Catalysed by transaldolase: TALDO1 (102099589).
(8) D-Erythrose 4-phosphate + D-Xylulose 5-phosphate <=> D-Fructose 6-phosphate + D-Glyceraldehyde 3-phosphate. D-Fructose 6-phosphate + D-Glyceraldehyde 3-phosphate <=> D-Erythrose 4-phosphate + D-Xylulose 5-phosphate (R01067, EC 2.2.1.1). Catalysed by transketolase: TKT.
(9) D-Fructose 6-phosphate <=> alpha-D-Glucose 6-phosphate. alpha-D-Glucose 6-phosphate <=> D-Fructose 6-phosphate (R13199, EC 5.3.1.9). Catalysed by glucose-6-phosphate isomerase: GPI (102107074).
(10) alpha-D-Glucose 6-phosphate <=> beta-D-Glucose 6-phosphate (R02739, EC 5.3.1.9). Catalysed by glucose-6-phosphate isomerase: GPI.

[Glycolysis (Embden-Meyerhof pathway), glucose => pyruvate (module M00001, complete in this genome)]
(1) alpha-D-Glucose <=> alpha-D-Glucose 6-phosphate. ATP + alpha-D-Glucose <=> ADP + alpha-D-Glucose 6-phosphate (R01786, EC 2.7.1.1, 2.7.1.2). Catalysed by hexokinase: 102099289, HK1 (102099472), HK3 (102100727), HK2 (102107271); glucokinase: GCK (102105464). Alternatively: alpha-D-Glucose + ADP <=> alpha-D-Glucose 6-phosphate + AMP (R09085, EC 2.7.1.147). Catalysed by ADP-dependent glucokinase: ADPGK (102108989).
(2) alpha-D-Glucose 6-phosphate <=> D-Fructose 6-phosphate. Reaction R13199 (GPI), as in step 9 of module M00004.
(3) D-Fructose 6-phosphate <=> D-Fructose 1,6-bisphosphate. ATP + D-Fructose 6-phosphate <=> ADP + D-Fructose 1,6-bisphosphate (R00756, EC 2.7.1.11). Catalysed by 6-phosphofructokinase 1: PFKP (102100017), PFKL (102109441), PFKM (102111611).
(4) D-Fructose 1,6-bisphosphate <=> Glycerone phosphate + D-Glyceraldehyde 3-phosphate (R01068, EC 4.1.2.13). Catalysed by fructose-bisphosphate aldolase, class I: ALDOA (102101374), ALDOB (102106021), ALDOC (102113816).
(5) Glycerone phosphate <=> D-Glyceraldehyde 3-phosphate. D-Glyceraldehyde 3-phosphate <=> Glycerone phosphate (R01015, EC 5.3.1.1). Catalysed by triosephosphate isomerase (TIM): TPI1 (102111205).
(6) D-Glyceraldehyde 3-phosphate <=> 3-Phospho-D-glyceroyl phosphate. D-Glyceraldehyde 3-phosphate + Orthophosphate + NAD+ <=> 3-Phospho-D-glyceroyl phosphate + NADH + H+ (R01061, EC 1.2.1.12). Catalysed by glyceraldehyde 3-phosphate dehydrogenase (phosphorylating): GAPDH (102099216).
(7) 3-Phospho-D-glyceroyl phosphate <=> 3-Phospho-D-glycerate. ATP + 3-Phospho-D-glycerate <=> ADP + 3-Phospho-D-glyceroyl phosphate (R01512, EC 2.7.2.3). Catalysed by phosphoglycerate kinase: PGK1 (102106128).
(8) 3-Phospho-D-glycerate <=> 2-Phospho-D-glycerate. 2-Phospho-D-glycerate <=> 3-Phospho-D-glycerate (R01518, EC 5.4.2.11). Catalysed by 2,3-bisphosphoglycerate-dependent phosphoglycerate mutase: PGAM1 (102114047); bisphosphoglycerate/phosphoglycerate mutase: BPGM (102108959).
(9) 2-Phospho-D-glycerate <=> Phosphoenolpyruvate. 2-Phospho-D-glycerate <=> Phosphoenolpyruvate + H2O (R00658, EC 4.2.1.11). Catalysed by enolase 1/2/3: ENO1 (102102282), ENO2 (102110895); enolase 4: ENO4 (102099874).
(10) Phosphoenolpyruvate <=> Pyruvate. ATP + Pyruvate <=> ADP + Phosphoenolpyruvate (R00200, EC 2.7.1.40). Catalysed by pyruvate kinase: PKM (102107713).

[O-glycan biosynthesis, mannose type (core M3) (module M00872, complete in this genome)]
(1) Dolichyl phosphate D-mannose + [Protein]-L-serine <=> (Man)1 (Ser/Thr)1. Dolichyl phosphate D-mannose + [Protein]-L-serine <=> Dolichyl phosphate + G13027 (R07620, EC 2.4.1.109). Catalysed by dolichyl-phosphate-mannose-protein mannosyltransferase: POMT2 (102099802), POMT1 (102101108).
(2) (Man)1 (Ser/Thr)1 <=> (GlcNAc)1 (Man)1 (Ser/Thr)1. UDP-N-acetyl-D-glucosamine + G13027 <=> UDP + G13087 (R11407, EC 2.4.1.312). Catalysed by protein O-mannose beta-1,4-N-acetylglucosaminyltransferase: POMGNT2 (102114408).
(3) (GlcNAc)1 (Man)1 (Ser/Thr)1 <=> O-mannose core M3. G13087 + UDP-N-acetyl-D-galactosamine <=> O-mannose core M3 + UDP (R12292, EC 2.4.1.313). Catalysed by beta-1,3-N-acetylgalactosaminyltransferase 2: B3GALNT2 (102113102).
(4) O-mannose core M3 <=> Phospho-core M3. O-mannose core M3 + ATP <=> Phospho-core M3 + ADP (R12293, EC 2.7.1.183). Catalysed by glycoprotein-mannosyl O6-kinase: POMK (102112849).
(5) New starting compound: CTP + D-Ribitol 5-phosphate <=> CDP-ribitol. CTP + D-Ribitol 5-phosphate <=> Diphosphate + CDP-ribitol (R02921, EC 2.7.7.40). Catalysed by D-ribitol-5-phosphate cytidylyltransferase: CRPPA (102106665).
(6) CDP-ribitol + Phospho-core M3 <=> (GalNAc)1 (GlcNAc)1 (Man)1 (Rib-ol)1 (P)2 (Ser/Thr)1. Phospho-core M3 + CDP-ribitol <=> G13093 + CMP (R12294, EC 2.7.8.-). Catalysed by fukutin: FKTN (102104368).
(7) (GalNAc)1 (GlcNAc)1 (Man)1 (Rib-ol)1 (P)2 (Ser/Thr)1 <=> (GalNAc)1 (GlcNAc)1 (Man)1 (Rib-ol)2 (P)3 (Ser/Thr)1. G13093 + CDP-ribitol <=> G13094 + CMP (R12295, EC 2.7.8.-). Catalysed by fukutin-related protein: FKRP (102112214).
(8) (GalNAc)1 (GlcNAc)1 (Man)1 (Rib-ol)2 (P)3 (Ser/Thr)1 <=> (GalNAc)1 (GlcNAc)1 (Man)1 (Rib-ol)2 (Xyl)1 (P)3 (Ser/Thr)1. UDP-D-xylose + G13094 <=> UDP + G13095 (R12244, EC 2.4.2.61). Catalysed by alpha-dystroglycan beta1,4-xylosyltransferase: RXYLT1 (102110954).
(9) (GalNAc)1 (GlcNAc)1 (Man)1 (Rib-ol)2 (Xyl)1 (P)3 (Ser/Thr)1 <=> (GalNAc)1 (GlcA)1 (GlcNAc)1 (Man)1 (Rib-ol)2 (Xyl)1 (P)3 (Ser/Thr)1. G13095 + UDP-D-glucuronate <=> G13096 + UDP (R12296, EC 2.4.1.-). Catalysed by beta-1,4-glucuronyltransferase 1: B4GAT1 (102111308).
(10) (GalNAc)1 (GlcA)1 (GlcNAc)1 (Man)1 (Rib-ol)2 (Xyl)1 (P)3 (Ser/Thr)1 <=> (GalNAc)1 (GlcA)1 (GlcNAc)1 (Man)1 (Rib-ol)2 (Xyl)2 (P)3 (Ser/Thr)1. G13096 + UDP-D-xylose <=> G13097 + UDP (R12297, EC 2.4.2.-). Catalysed by glycosyltransferase-like protein LARGE: LARGE1 (102100984), LARGE2 (102101397).
(11) (GalNAc)1 (GlcA)1 (GlcNAc)1 (Man)1 (Rib-ol)2 (Xyl)2 (P)3 (Ser/Thr)1 <=> (GalNAc)1 (GlcA)2 (GlcNAc)1 (Man)1 (Rib-ol)2 (Xyl)2 (P)3 (Ser/Thr)1. G13097 + UDP-D-glucuronate <=> G13098 + UDP (R12298, EC 2.4.1.-). Catalysed by glycosyltransferase-like protein LARGE: LARGE1, LARGE2.

[De novo purine biosynthesis, PRPP + glutamine => IMP (module M00048, complete in this genome)]
(1) 5-Phospho-alpha-D-ribose 1-diphosphate + L-Glutamine <=> 5-Phosphoribosylamine. 5-Phosphoribosylamine + Diphosphate + L-Glutamate <=> L-Glutamine + 5-Phospho-alpha-D-ribose 1-diphosphate + H2O (R01072, EC 2.4.2.14). Catalysed by amidophosphoribosyltransferase: PPAT (102111861).
(2) 5-Phosphoribosylamine <=> 5'-Phosphoribosylglycinamide. ATP + 5-Phosphoribosylamine + Glycine <=> ADP + Orthophosphate + 5'-Phosphoribosylglycinamide (R04144, EC 6.3.4.13). Catalysed by phosphoribosylamine--glycine ligase / phosphoribosylglycinamide formyltransferase / phosphoribosylformylglycinamidine cyclo-ligase: GART (102100614), 102109787.
(3) 5'-Phosphoribosylglycinamide <=> 5'-Phosphoribosyl-N-formylglycinamide. 10-Formyltetrahydrofolate + 5'-Phosphoribosylglycinamide <=> Tetrahydrofolate + 5'-Phosphoribosyl-N-formylglycinamide (R04325, EC 2.1.2.2). Catalysed by phosphoribosylamine--glycine ligase / phosphoribosylglycinamide formyltransferase / phosphoribosylformylglycinamidine cyclo-ligase: GART, 102109787.
(4) 5'-Phosphoribosyl-N-formylglycinamide <=> 2-(Formamido)-N1-(5'-phosphoribosyl)acetamidine. ATP + 5'-Phosphoribosyl-N-formylglycinamide + L-Glutamine + H2O <=> ADP + Orthophosphate + 2-(Formamido)-N1-(5'-phosphoribosyl)acetamidine + L-Glutamate (R04463, EC 6.3.5.3). Catalysed by phosphoribosylformylglycinamidine synthase: 102100215.
(5) 2-(Formamido)-N1-(5'-phosphoribosyl)acetamidine <=> Aminoimidazole ribotide. ATP + 2-(Formamido)-N1-(5'-phosphoribosyl)acetamidine <=> ADP + Orthophosphate + Aminoimidazole ribotide (R04208, EC 6.3.3.1). Catalysed by phosphoribosylamine--glycine ligase / phosphoribosylglycinamide formyltransferase / phosphoribosylformylglycinamidine cyclo-ligase: GART, 102109787.
(6) Aminoimidazole ribotide <=> 5-Carboxyamino-1-(5-phospho-D-ribosyl)imidazole. Reaction R07404. No gene is listed for this step.
(7) 5-Carboxyamino-1-(5-phospho-D-ribosyl)imidazole <=> 1-(5-Phospho-D-ribosyl)-5-amino-4-imidazolecarboxylate. Reaction R07405. No gene is listed for this step.
* Alternative to steps 6-7: Aminoimidazole ribotide <=> 1-(5-Phospho-D-ribosyl)-5-amino-4-imidazolecarboxylate. 1-(5-Phospho-D-ribosyl)-5-amino-4-imidazolecarboxylate <=> Aminoimidazole ribotide + CO2 (R04209, EC 4.1.1.21). Catalysed by phosphoribosylaminoimidazole carboxylase / phosphoribosylaminoimidazole-succinocarboxamide synthase: PAICS (102111686), PAICS (106628861).
(8) 1-(5-Phospho-D-ribosyl)-5-amino-4-imidazolecarboxylate <=> 1-(5'-Phosphoribosyl)-5-amino-4-(N-succinocarboxamide)-imidazole. ATP + 1-(5-Phospho-D-ribosyl)-5-amino-4-imidazolecarboxylate + L-Aspartate <=> ADP + Orthophosphate + 1-(5'-Phosphoribosyl)-5-amino-4-(N-succinocarboxamide)-imidazole (R04591, EC 6.3.2.6). Catalysed by phosphoribosylaminoimidazole carboxylase / phosphoribosylaminoimidazole-succinocarboxamide synthase: PAICS.
(9) 1-(5'-Phosphoribosyl)-5-amino-4-(N-succinocarboxamide)-imidazole <=> 1-(5'-Phosphoribosyl)-5-amino-4-imidazolecarboxamide. 1-(5'-Phosphoribosyl)-5-amino-4-(N-succinocarboxamide)-imidazole <=> Fumarate + 1-(5'-Phosphoribosyl)-5-amino-4-imidazolecarboxamide (R04559, EC 4.3.2.2). Catalysed by adenylosuccinate lyase: ADSL (102101611).
(10) 1-(5'-Phosphoribosyl)-5-amino-4-imidazolecarboxamide <=> 1-(5'-Phosphoribosyl)-5-formamido-4-imidazolecarboxamide. 10-Formyltetrahydrofolate + 1-(5'-Phosphoribosyl)-5-amino-4-imidazolecarboxamide <=> Tetrahydrofolate + 1-(5'-Phosphoribosyl)-5-formamido-4-imidazolecarboxamide (R04560, EC 2.1.2.3). Catalysed by phosphoribosylaminoimidazolecarboxamide formyltransferase / IMP cyclohydrolase: ATIC (102105144).
(11) 1-(5'-Phosphoribosyl)-5-formamido-4-imidazolecarboxamide <=> IMP. IMP + H2O <=> 1-(5'-Phosphoribosyl)-5-formamido-4-imidazolecarboxamide (R01127, EC 3.5.4.10). Catalysed by phosphoribosylaminoimidazolecarboxamide formyltransferase / IMP cyclohydrolase: ATIC.

[Lysine degradation, lysine => saccharopine => acetoacetyl-CoA (module M00032, complete in this genome)]
(1) L-Lysine <=> N6-(L-1,3-Dicarboxypropyl)-L-lysine. N6-(L-1,3-Dicarboxypropyl)-L-lysine + NADP+ + H2O <=> L-Lysine + 2-Oxoglutarate + NADPH + H+ (R00716, EC 1.5.1.8). Catalysed by alpha-aminoadipic semialdehyde synthase: AASS (102112915).
(2) N6-(L-1,3-Dicarboxypropyl)-L-lysine <=> L-2-Aminoadipate 6-semialdehyde. N6-(L-1,3-Dicarboxypropyl)-L-lysine + NAD+ + H2O <=> L-Glutamate + L-2-Aminoadipate 6-semialdehyde + NADH + H+ (R02313, EC 1.5.1.9). Catalysed by alpha-aminoadipic semialdehyde synthase: AASS.
(3) L-2-Aminoadipate 6-semialdehyde <=> L-2-Aminoadipate. L-2-Aminoadipate 6-semialdehyde + NAD+ + H2O <=> L-2-Aminoadipate + NADH + H+ (R03102, EC 1.2.1.31). Catalysed by aldehyde dehydrogenase family 7 member A1: ALDH7A1 (102106824). Alternatively: L-2-Aminoadipate 6-semialdehyde + NADP+ + H2O <=> L-2-Aminoadipate + NADPH + H+ (R03103, EC 1.2.1.31). Catalysed by aldehyde dehydrogenase family 7 member A1: ALDH7A1.
(4) L-2-Aminoadipate <=> 2-Oxoadipate. L-2-Aminoadipate + 2-Oxoglutarate <=> 2-Oxoadipate + L-Glutamate (R01939, EC 2.6.1.39). Catalysed by kynurenine/2-aminoadipate aminotransferase: AADAT (102114032).
(5) 2-Oxoadipate + Enzyme N6-(lipoyl)lysine => [Dihydrolipoyllysine-residue succinyltransferase] S-glutaryldihydrolipoyllysine. 2-Oxoadipate + Enzyme N6-(lipoyl)lysine <=> [Dihydrolipoyllysine-residue succinyltransferase] S-glutaryldihydrolipoyllysine + CO2 (R01940, EC 1.2.4.-). Catalysed by 2-oxoadipate dehydrogenase E1 component: DHTKD1 (102106815). Alternatively: 2-Oxoadipate + Thiamin diphosphate <=> 4-Carboxy-1-hydroxybutyryl-ThPP + CO2 (R13166, EC 1.2.4.-). Catalysed by 2-oxoadipate dehydrogenase E1 component: DHTKD1. Then: 4-Carboxy-1-hydroxybutyryl-ThPP + Enzyme N6-(lipoyl)lysine <=> [Dihydrolipoyllysine-residue succinyltransferase] S-glutaryldihydrolipoyllysine + Thiamin diphosphate (R13167, EC 1.2.4.-). Catalysed by 2-oxoadipate dehydrogenase E1 component: DHTKD1.
(6) [Dihydrolipoyllysine-residue succinyltransferase] S-glutaryldihydrolipoyllysine => Glutaryl-CoA. Glutaryl-CoA + Enzyme N6-(dihydrolipoyl)lysine <=> CoA + [Dihydrolipoyllysine-residue succinyltransferase] S-glutaryldihydrolipoyllysine (R02571, EC 2.3.1.61). Catalysed by 2-oxoglutarate dehydrogenase E2 component (dihydrolipoamide succinyltransferase): DLST.
* Alternative to steps 5-6: 2-Oxoadipate <=> Glutaryl-CoA. 2-Oxoadipate + CoA + NAD+ <=> Glutaryl-CoA + CO2 + NADH + H+ (R01933, EC 1.2.1.-). Catalysed by dihydrolipoyl dehydrogenase: DLD; 2-oxoglutarate dehydrogenase E2 component (dihydrolipoamide succinyltransferase): DLST; 2-oxoadipate dehydrogenase E1 component: DHTKD1.
(7) New starting compound: Enzyme N6-(dihydrolipoyl)lysine <=> Enzyme N6-(lipoyl)lysine. Reaction R07618 (DLD), as in step 6 of module M00009.
(8) From the product of step 6: Glutaryl-CoA <=> Crotonoyl-CoA. Glutaryl-CoA + Electron-transferring flavoprotein <=> Crotonoyl-CoA + Reduced electron-transferring flavoprotein + CO2 (R02488, EC 1.3.8.6). Catalysed by glutaryl-CoA dehydrogenase: GCDH (102108552).
(9) Crotonoyl-CoA <=> (S)-3-Hydroxybutanoyl-CoA. Reaction R03026 (ECHS1, EHHADH, HADHA), as in step 26 of module M00087.
(10) (S)-3-Hydroxybutanoyl-CoA <=> Acetoacetyl-CoA. Reaction R01975 (HADH, EHHADH), as in step 27 of module M00087.

[Methionine salvage pathway (module M00034, complete in this genome)]
(1) L-Methionine <=> S-Adenosyl-L-methionine. Orthophosphate + Diphosphate + S-Adenosyl-L-methionine <=> ATP + L-Methionine + H2O (R00177, EC 2.5.1.6). Catalysed by S-adenosylmethionine synthetase: MAT2A (102106904), MAT2B (102110263), MAT1A (102112985).
(2) S-Adenosyl-L-methionine <=> S-Adenosylmethioninamine. S-Adenosyl-L-methionine + H+ <=> S-Adenosylmethioninamine + CO2 (R00178, EC 4.1.1.50). Catalysed by S-adenosylmethionine decarboxylase: AMD1 (102102607).
(3) S-Adenosylmethioninamine <=> 5'-Methylthioadenosine. S-Adenosylmethioninamine + Putrescine <=> 5'-Methylthioadenosine + Spermidine (R01920, EC 2.5.1.16). Catalysed by spermidine synthase: SRM (102107678).
(4) 5'-Methylthioadenosine <=> 5-Methylthio-D-ribose. Reaction R01401. No gene is listed for this step.
(5) 5-Methylthio-D-ribose <=> S-Methyl-5-thio-D-ribose 1-phosphate. Reaction R04143. No gene is listed for this step.
* Alternative to steps 4-5: 5'-Methylthioadenosine <=> S-Methyl-5-thio-D-ribose 1-phosphate. 5'-Methylthioadenosine + Orthophosphate <=> Adenine + S-Methyl-5-thio-D-ribose 1-phosphate (R01402, EC 2.4.2.28). Catalysed by 5'-methylthioadenosine phosphorylase: MTAP (102111040); purine-nucleoside/S-methyl-5'-thioadenosine phosphorylase / adenosine deaminase: LACC1 (102110001).
(6) S-Methyl-5-thio-D-ribose 1-phosphate <=> S-Methyl-5-thio-D-ribulose 1-phosphate (R04420, EC 5.3.1.23). Catalysed by methylthioribose-1-phosphate isomerase: MRI1 (102099366).
(7) S-Methyl-5-thio-D-ribulose 1-phosphate <=> 2,3-Diketo-5-methylthiopentyl-1-phosphate. S-Methyl-5-thio-D-ribulose 1-phosphate <=> 2,3-Diketo-5-methylthiopentyl-1-phosphate + H2O (R07392, EC 4.2.1.109). Catalysed by methylthioribulose-1-phosphate dehydratase: APIP (102103607).
(8) 2,3-Diketo-5-methylthiopentyl-1-phosphate <=> 2-Hydroxy-3-keto-5-methylthiopentenyl-1-phosphate. Reaction R07393. No gene is listed for this step.
(9) 2-Hydroxy-3-keto-5-methylthiopentenyl-1-phosphate <=> 1,2-Dihydroxy-5-(methylthio)pent-1-en-3-one. Reaction R07394. No gene is listed for this step.
* Alternative to steps 8-9: 2,3-Diketo-5-methylthiopentyl-1-phosphate <=> 1,2-Dihydroxy-5-(methylthio)pent-1-en-3-one. 2,3-Diketo-5-methylthiopentyl-1-phosphate + H2O <=> 1,2-Dihydroxy-5-(methylthio)pent-1-en-3-one + Orthophosphate (R07395, EC 3.1.3.77). Catalysed by enolase-phosphatase E1: ENOPH1 (102108958).
(10) 1,2-Dihydroxy-5-(methylthio)pent-1-en-3-one <=> 4-Methylthio-2-oxobutanoic acid. 1,2-Dihydroxy-5-(methylthio)pent-1-en-3-one + Oxygen <=> 4-Methylthio-2-oxobutanoic acid + Formate (R07364, EC 1.13.11.54). Catalysed by 1,2-dihydroxy-3-keto-5-methylthiopentene dioxygenase: ADI1 (102109414).
(11) 4-Methylthio-2-oxobutanoic acid <=> L-Methionine. 4-Methylthio-2-oxobutanoic acid + L-Glutamate <=> L-Methionine + 2-Oxoglutarate (R07396, EC 2.6.1.5). Catalysed by tyrosine aminotransferase: TAT (102107453).

[Leucine degradation, leucine => acetoacetate + acetyl-CoA (module M00036, complete in this genome)]
(1) L-Leucine <=> 4-Methyl-2-oxopentanoate. L-Leucine + 2-Oxoglutarate <=> 4-Methyl-2-oxopentanoate + L-Glutamate (R01090, EC 2.6.1.42). Catalysed by branched-chain amino acid aminotransferase: BCAT1 (102100493), BCAT2 (102104743).
(2) 4-Methyl-2-oxopentanoate + Enzyme N6-(lipoyl)lysine => [Dihydrolipoyllysine-residue (2-methylpropanoyl)transferase] S-(3-methylbutanoyl)dihydrolipoyllysine. 4-Methyl-2-oxopentanoate + Thiamin diphosphate <=> 3-Methyl-1-hydroxybutyl-ThPP + CO2 (R07601, EC 1.2.4.4). Catalysed by 2-oxoisovalerate dehydrogenase E1 component subunit alpha: 102103341; 2-oxoisovalerate dehydrogenase E1 component subunit beta: BCKDHB (102114644). Then: 3-Methyl-1-hydroxybutyl-ThPP + Enzyme N6-(lipoyl)lysine <=> [Dihydrolipoyllysine-residue (2-methylpropanoyl)transferase] S-(3-methylbutanoyl)dihydrolipoyllysine + Thiamin diphosphate (R07602, EC 1.2.4.4). Catalysed by 2-oxoisovalerate dehydrogenase E1 component subunit alpha: 102103341; 2-oxoisovalerate dehydrogenase E1 component subunit beta: BCKDHB.
(3) [Dihydrolipoyllysine-residue (2-methylpropanoyl)transferase] S-(3-methylbutanoyl)dihydrolipoyllysine <=> 3-Methylbutanoyl-CoA + Enzyme N6-(dihydrolipoyl)lysine. 3-Methylbutanoyl-CoA + Enzyme N6-(dihydrolipoyl)lysine <=> CoA + [Dihydrolipoyllysine-residue (2-methylpropanoyl)transferase] S-(3-methylbutanoyl)dihydrolipoyllysine (R04097, EC 2.3.1.168). Catalysed by 2-oxoisovalerate dehydrogenase E2 component (dihydrolipoyl transacylase): DBT (102099385).
(4) Enzyme N6-(dihydrolipoyl)lysine <=> Enzyme N6-(lipoyl)lysine. Reaction R07618 (DLD), as in step 6 of module M00009.
(5) From the product of step 3: 3-Methylbutanoyl-CoA <=> 3-Methylcrotonyl-CoA. 3-Methylbutanoyl-CoA + FAD <=> 3-Methylcrotonyl-CoA + FADH2 (R04095, EC 1.3.8.4, 1.3.8.7). Catalysed by acyl-CoA dehydrogenase: 102108551, ACADM; isovaleryl-CoA dehydrogenase: IVD (102104722).
(6) 3-Methylcrotonyl-CoA <=> 3-Methylglutaconyl-CoA. ATP + 3-Methylcrotonyl-CoA + HCO3- <=> ADP + Orthophosphate + 3-Methylglutaconyl-CoA (R04138, EC 6.4.1.4). Catalysed by 3-methylcrotonyl-CoA carboxylase alpha subunit: MCCC1 (102104159); 3-methylcrotonyl-CoA carboxylase beta subunit: 102101451, MCCC2 (102106948).
(7) 3-Methylglutaconyl-CoA <=> (S)-3-Hydroxy-3-methylglutaryl-CoA. (S)-3-Hydroxy-3-methylglutaryl-CoA <=> 3-Methylglutaconyl-CoA + H2O (R02085, EC 4.2.1.18). Catalysed by methylglutaconyl-CoA hydratase: AUH (102111840).
(8) (S)-3-Hydroxy-3-methylglutaryl-CoA <=> Acetoacetate. (S)-3-Hydroxy-3-methylglutaryl-CoA <=> Acetyl-CoA + Acetoacetate (R01360, EC 4.1.3.4). Catalysed by hydroxymethylglutaryl-CoA lyase: HMGCLL1 (102105785), HMGCL (102112446).

[GPI-anchor biosynthesis, core oligosaccharide (module M00065, complete in this genome)]
(1) 1-Phosphatidyl-D-myo-inositol <=> (GlcNAc)1 (Ino-P)1. UDP-N-acetyl-D-glucosamine + 1-Phosphatidyl-D-myo-inositol <=> UDP + G00143 (R05916, EC 2.4.1.198). Catalysed by phosphatidylinositol N-acetylglucosaminyltransferase subunit A: PIGA (102107931); phosphatidylinositol N-acetylglucosaminyltransferase subunit H: PIGH (102106671); phosphatidylinositol N-acetylglucosaminyltransferase subunit C: PIGC (102111100); phosphatidylinositol N-acetylglucosaminyltransferase subunit Q: PIGQ (102113865); phosphatidylinositol N-acetylglucosaminyltransferase subunit P: PIGP (102113322); dolichol phosphate-mannose biosynthesis regulatory protein: DPM2 (102108946); phosphatidylinositol N-acetylglucosaminyltransferase subunit Y: PIGY (102107382).
(2) (GlcNAc)1 (Ino-P)1 <=> (GlcN)1 (Ino-P)1. G00143 + H2O <=> G00144 + Acetate (R05917, EC 3.5.1.89). Catalysed by N-acetylglucosaminylphosphatidylinositol deacetylase: PIGL (102109608).
